YL2 (AGStecher/OMM12-Resource): gluconeogenesis I
Organism: Bifidobacterium animalis
17 reactions and 7 genes.

- 2-Phospho-D-glycerate <-> H2O + Phosphoenolpyruvate in the cytosol. 2-phospho-D-glycerate hydro-lyase (phosphoenolpyruvate-forming) (EC 4.2.1.11), encoded by QQQ90025_1. KEGG R00658; MetaNetX MNXR97932.
- H2O + D-fructose-1,6-bisphosphate -> Phosphate + D-fructose-6-phosphate in the cytosol. D-Fructose-1,6-bisphosphate 1-phosphohydrolase (EC 3.1.3.11), no gene assigned. KEGG R00762; MetaNetX MNXR106670.
- D-glucose-6-phosphate <-> D-fructose-6-phosphate in the cytosol. D-glucose-6-phosphate aldose-ketose-isomerase (EC 5.3.1.9), encoded by QQQ90637_1. KEGG R00771; MetaNetX MNXR106678.
- beta-D-Glucose 6-phosphate <-> D-fructose-6-phosphate in the cytosol. beta-D-Glucose 6-phosphate ketol-isomerase (EC 5.3.1.9), encoded by QQQ90637_1.
- D-fructose-1,6-bisphosphate <-> Glycerone-phosphate + Glyceraldehyde3-phosphate in the cytosol. D-fructose-1,6-bisphosphate D-glyceraldehyde-3-phosphate-lyase (glycerone-phosphate-forming) (EC 4.1.2.13, 4.1.2.7), encoded by QQQ89647_1. KEGG R01068; MetaNetX MNXR99459.
- Glyceraldehyde3-phosphate <-> Glycerone-phosphate in the cytosol. D-glyceraldehyde-3-phosphate aldose-ketose-isomerase (EC 5.3.1.1), encoded by QQQ90153_1. KEGG R01015; MetaNetX MNXR104918.
- Sedoheptulose 1,7-bisphosphate <-> D-Erythrose4-phosphate + Glycerone-phosphate in the cytosol. Sedoheptulose 1,7-bisphosphate D-glyceraldehyde-3-phosphate-lyase (EC 4.1.2.13, 4.1.2.7), encoded by QQQ89647_1. KEGG R01829; MetaNetX MNXR99461.
- D-fructose-1-phosphate <-> Glycerone-phosphate + D-Glyceraldehyde in the cytosol. D-Fructose 1-phosphate D-glyceraldehyde-3-phosphate-lyase (EC 4.1.2.13, 4.1.2.7), encoded by QQQ89647_1. KEGG R02568; MetaNetX MNXR99460.
- 1,6-di-O-phosphonato-beta-D-fructofuranose <-> Glycerone-phosphate + Glyceraldehyde3-phosphate in the cytosol. beta-D-fructose-1,6-bisphosphate D-glyceraldehyde-3-phosphate-lyase (glycerone-phosphate-forming) (EC 4.1.2.13, 4.1.2.7), encoded by QQQ89647_1.
- Phosphate + NAD + Glyceraldehyde3-phosphate <-> H+ + NADH + 1,3-Bisphospho-D-glycerate in the cytosol. D-Glyceraldehyde-3-phosphate:NAD+ oxidoreductase(phosphorylating) (EC 1.2.1.12), encoded by QQQ89905_1. KEGG R01061; MetaNetX MNXR100040.
- ATP + 3-Phosphoglycerate <-> ADP + 1,3-Bisphospho-D-glycerate in the cytosol. ATP:3-phospho-D-glycerate 1-phosphotransferase (EC 2.7.2.3), encoded by QQQ90152_1. KEGG R01512; MetaNetX MNXR102538.
- 2-Phospho-D-glycerate <-> 3-Phosphoglycerate in the cytosol. 2-Phospho-D-glycerate 2,3-phosphomutase (EC 5.4.2.11, 3.1.3.13), encoded by QQQ90498_1. KEGG R01518; MetaNetX MNXR102547.
- D-glucose-6-phosphate <-> beta-D-Glucose 6-phosphate in the cytosol. alpha-D-Glucose 6-phosphate ketol-isomerase (EC 5.3.1.9), encoded by QQQ90637_1.
- 3-Phospho-D-erythronate <-> H2O + Phosphoenol-4-deoxy-3-tetrulosonate in the cytosol. 3-Phospho-D-erythronate hydro-lyase (EC 4.2.1.11), encoded by QQQ90025_1. KEGG R04206; MetaNetX MNXR108733.
- 6-O-phosphonato-alpha-D-glucopyranose <-> 6-O-phosphonato-beta-D-fructofuranose in the cytosol. alpha-D-Glucose 6-phosphate ketol-isomerase (EC 5.3.1.9), encoded by QQQ90637_1.
- H2O + 1,6-di-O-phosphonato-beta-D-fructofuranose -> Phosphate + 6-O-phosphonato-beta-D-fructofuranose in the cytosol. beta-D-Fructose 1,6-bisphosphate 1-phosphohydrolase (EC 3.1.3.11), no gene assigned.
- H2O + 1,6-di-O-phosphonato-beta-D-fructofuranose -> Phosphate + D-fructose-6-phosphate in the cytosol. Fructose-bisphosphatase (EC 3.1.3.11), no gene assigned.